ModelinRefCondition_cmp (SystemsBioinformatics/cbmpy): tRNA charging
Organism: an organism or community that the file does not name
19 reactions.
The model file names no subsystems; reactions are grouped by the subsystem or pathway that their identifiers have in BiGG, VMH, KEGG or MetaCyc, so a group may be only a fragment of its pathway.

1. Seryl-tRNA synthetase (SERTRS), EC 6.1.1.11
   ATP + L-Serine + tRNA(Ser) => Diphosphate + AMP + L-Seryl-tRNA(Ser)  (cytosol)

2. Threonyl-tRNA synthetase (THRTRS), EC 6.1.1.3
   ATP + L-Threonine + tRNA(Thr) => Diphosphate + AMP + L-Threonyl-tRNA(Thr)  (cytosol)

3. Prolyl-tRNA synthetase (PROTRS), EC 6.1.1.15
   ATP + L-Proline + tRNA(Pro) => Diphosphate + AMP + L-Prolyl-tRNA(Pro)  (cytosol)

4. Tryptophanyl-tRNA synthetase (TRPTRS), EC 6.1.1.2
   ATP + L-Tryptophan + tRNA(Trp) => Diphosphate + AMP + L-Tryptophanyl-tRNA(Trp)  (cytosol)

5. Aspartyl-tRNA synthetase (ASPTRS), EC 6.1.1.12, 6.1.1.23
   ATP + L-Aspartate + tRNA(Asp) => Diphosphate + AMP + L-Aspartyl-tRNA(Asp)  (cytosol)

6. Alanyl-tRNA synthetase (ALATRS), EC 6.1.1.7
   ATP + L-Alanine + tRNA(Ala) => Diphosphate + AMP + L-Alanyl-tRNA(Ala)  (cytosol)

7. Asparaginyl-tRNA synthetase (ASNTRS), EC 6.1.1.22
   ATP + L-Asparagine + tRNA(Asn) => Diphosphate + AMP + L-Asparaginyl-tRNA(Asn)  (cytosol)

8. Arginyl-tRNA synthetase (ARGTRS), EC 6.1.1.19
   ATP + L-Arginine + tRNA(Arg) => Diphosphate + AMP + L-Arginyl-tRNA(Arg)  (cytosol)

9. Lysyl-tRNA synthetase (LYSTRS), EC 6.1.1.6
   ATP + L-Lysine + tRNA(Lys) => Diphosphate + AMP + L-Lysine-tRNA (Lys)  (cytosol)

10. Isoleucyl-tRNA synthetase (ILETRS), EC 6.1.1.5
   ATP + L-Isoleucine + tRNA(Ile) => Diphosphate + AMP + L-Isoleucyl-tRNA(Ile)  (cytosol)

11. Leucyl-tRNA synthetase (LEUTRS), EC 6.1.1.4
   ATP + L-Leucine + tRNA(Leu) => Diphosphate + AMP + L-Leucyl-tRNA(Leu)  (cytosol)

12. Glycyl-tRNA synthetase (GLYTRS), EC 6.1.1.14
   ATP + Glycine + tRNA(Gly) => Diphosphate + AMP + Glycyl-tRNA(Gly)  (cytosol)

13. Histidyl-tRNA synthetase (HISTRS), EC 6.1.1.21
   ATP + L-Histidine + tRNA(His) => Diphosphate + AMP + L-Histidyl-tRNA(His)  (cytosol)

14. Cysteinyl-tRNA synthetase (CYSTRS), EC 6.1.1.15, 6.1.1.16
   ATP + L-Cysteine + tRNA(Cys) => Diphosphate + AMP + L-Cysteinyl-tRNA(Cys)  (cytosol)

15. Methionyl-tRNA synthetase (METTRS), EC 6.1.1.10
   ATP + L-Methionine + tRNA(Met) => Diphosphate + AMP + L-Methionyl-tRNA (Met)  (cytosol)

16. Methionyl-tRNA formyltransferase (FMETTRS), EC 2.1.2.9
   10-Formyltetrahydrofolate + L-Methionyl-tRNA (Met) => H+ + 5,6,7,8-Tetrahydrofolate + N-Formylmethionyl-tRNA  (cytosol)

17. tyrosyl-tRNA synthetase (TYRTRS), EC 6.1.1.1
   ATP + L-Tyrosine + tRNA(Tyr) => Diphosphate + AMP + L-Tyrosyl-tRNA(Tyr)  (cytosol)

18. Valyl-tRNA synthetase (VALTRS), EC 6.1.1.9
   ATP + L-Valine + tRNA(Val) => Diphosphate + AMP + L-Valyl-tRNA(Val)  (cytosol)

19. Phenylalanyl-tRNA synthetase (PHETRS), EC 6.1.1.20
   ATP + L-Phenylalanine + tRNA(Phe) <=> Diphosphate + AMP + L-Phenylalanyl-tRNA(Phe)  (cytosol)